One subsystem of Path2Models BMID000000141712, a genome-scale metabolic model of Enterococcus faecium (strain Aus0004): 3 reactions and 2 genes.
The model assigns no subsystems; reactions are grouped by the KEGG pathway of their KEGG reaction, so a group may be only a fragment of its pathway. Arrows are two-way because the pipeline did not curate directions.

1. L-Valine:2-oxoglutarate aminotransferase, EC 2.6.1.42, 2.6.1.6
   3-methyl-2-oxobutanoate + L-glutamate <=> L-valine zwitterion + 2-oxoglutarate  (intracellular)
   Genes: EFAU004_01027 or EFAU004_01141

2. L-Isoleucine:2-oxoglutarate aminotransferase, EC 2.6.1.42, 2.6.1.67
   2-oxoglutarate + L-isoleucine zwitterion <=> (S)-3-methyl-2-oxovalerate + L-glutamate  (intracellular)
   Genes: EFAU004_01027

3. L-Leucine:2-oxoglutarate aminotransferase, EC 2.6.1.42, 2.6.1.6, 2.6.1.67
   4-methyl-2-oxopentanoate + L-glutamate <=> L-leucine zwitterion + 2-oxoglutarate  (intracellular)
   Genes: EFAU004_01027

Subsystem: Glucosinolate biosynthesis